filtered-Reactions.tbl (DriesClose/Validation-PaRMMoSaHN): pyruvate fermentation to (R)-acetoin II
Organism: an organism or community that the file does not name
9 reactions and 8 genes.

1. pyruvate:pyruvate acetaldehydetransferase (decarboxylating), EC 2.2.1.6, 4.1.3.18
   H+ + 2 Pyruvate -> CO2 + ALCTT  (cytosol)
   Genes: (EABAIN_06315 or EABAIN_06475 or EABAIN_11345) and EABAIN_06480

2. 2-Acetolactate carboxy-lyase, EC 4.1.1.5
   H+ + ALCTT -> CO2 + ACTN  (cytosol)
   Genes: EABAIN_05925 or EABAIN_06495

3. 2-Acetolactate pyruvate-lyase (carboxylating), EC 2.2.1.6, 4.1.3.18
   ALCTT + TPP <-> Pyruvate + 2-Hydroxyethyl-ThPP  (cytosol)
   Genes: (EABAIN_06315 or EABAIN_06475 or EABAIN_11345) and EABAIN_06480

4. pyruvate:thiamin diphosphate acetaldehydetransferase (decarboxylating), EC 2.2.1.6, 4.1.3.18
   H+ + Pyruvate + TPP -> CO2 + 2-Hydroxyethyl-ThPP  (cytosol)
   Genes: EABAIN_00235 and (EABAIN_00240 or EABAIN_06480) and (EABAIN_06315 or EABAIN_06475 or EABAIN_11345)

5. (S)-2-Aceto-2-hydroxybutanoate pyruvate-lyase (carboxylating), EC 2.2.1.6, 4.1.3.18
   2-Hydroxyethyl-ThPP + 2-Oxobutyrate <-> TPP + 2-Aceto-2-hydroxybutanoate  (cytosol)
   Genes: (EABAIN_06315 or EABAIN_06475 or EABAIN_11345) and EABAIN_06480

6. (S)-2-Acetolactate pyruvate-lyase (carboxylating), EC 2.2.1.6, 4.1.3.18
   TPP + (2S)-2-hydroxy-2-methyl-3-oxobutanoate <-> Pyruvate + 2-Hydroxyethyl-ThPP  (cytosol)
   Genes: (EABAIN_06315 or EABAIN_06475 or EABAIN_11345) and EABAIN_06480

7. pyruvate:2-oxobutanoate acetaldehydetransferase (decarboxylating), EC 2.2.1.6, 4.1.3.18
   H+ + Pyruvate + 2-Oxobutyrate -> CO2 + 2-Aceto-2-hydroxybutanoate  (cytosol)
   Genes: (EABAIN_06315 or EABAIN_06475 or EABAIN_11345) and EABAIN_06480

8. pyruvate:pyruvate acetaldehydetransferase (decarboxylating), EC 2.2.1.6, 4.1.3.18
   H+ + 2 Pyruvate -> CO2 + (2S)-2-hydroxy-2-methyl-3-oxobutanoate  (cytosol)
   Genes: (EABAIN_06315 or EABAIN_06475 or EABAIN_11345) and EABAIN_06480

9. (S)-2-Hydroxy-2-methyl-3-oxobutanoate carboxy-lyase, EC 4.1.1.5
   H+ + (2S)-2-hydroxy-2-methyl-3-oxobutanoate -> CO2 + (-)-acetoin  (cytosol)
   Genes: EABAIN_05925 or EABAIN_06495

Genes: EABAIN_06315, EABAIN_06475, EABAIN_11345, EABAIN_06480, EABAIN_00235, EABAIN_00240, EABAIN_05925, EABAIN_06495